SRR9220222.asm1 (Gibbons-Lab/2021_microbiome_course_data): Folate Metabolism
Organism: an organism or community that the file does not name
17 reactions and 21 genes.
The model file names no subsystems; reactions are grouped by the subsystem or pathway that their identifiers have in BiGG, VMH, KEGG or MetaCyc, so a group may be only a fragment of its pathway.

- 2-Amino-4-hydroxy-6-(erythro-1,2,3-trihydroxypropyl)dihydropteridine triphosphate + 3 H2O → Dihydroneopterin + 2 H+ + 3 Phosphate in the cytosol. Alkaline phosphatase  Dihydroneopterin (EC 3.1.3.1), encoded by k141_117_35 or k141_224_12. KEGG R04620; MetaNetX MNXR139295.
- Folate + NADPH + H+ → 7,8-Dihydrofolate + NADP+ in the cytosol. Folate reductase (EC 1.5.1.3), encoded by k141_312_63. Rhea 31103, 31104; KEGG R02236; MetaNetX MNXR97400.
- Glycolaldehyde + H2O + NAD+ → Glycolate + 2 H+ + NADH in the cytosol. Glycolaldehyde dehydrogenase (EC 1.2.1.21), encoded by k141_131_12 or k141_14_33 or k141_14_9 or k141_282_13 or k141_300_51. Rhea 20001, 20002; KEGG R01333; MetaNetX MNXR100060.
- 2 Amino 4 hydroxy 6 hydroxymethyl 7 8 dihydropteridine + ATP → 2 Amino 4 hydroxy 6 hydroxymethyl 7 8 dihydropteridine diphosphate + AMP + H+ in the cytosol. 2-amino-4-hydroxy-6-hydroxymethyldihydropteridine diphosphokinase, encoded by k141_26_9 or k141_86_46. MetaNetX MNXR138523.
- 2 Amino 4 hydroxy 6 hydroxymethyl 7 8 dihydropteridine diphosphate + 4-Aminobenzoate → Dihydropteroate + Diphosphate in the cytosol. Dihydropteroate synthase (EC 2.5.1.15), encoded by k141_86_46. MetaNetX MNXR143108.
- 5-Formyltetrahydrofolate + H+ → H2O + 5,10-Methenyltetrahydrofolate in the cytosol. Aminomethyltransferase (EC 2.1.2.10), encoded by k141_141_15 or k141_141_21. Rhea 34767, 34768; KEGG R02300; MetaNetX MNXR99614.
- H2O + 5,10-Methenyltetrahydrofolate ⇌ 10-Formyltetrahydrofolate + H+ in the cytosol. Methenyltetrahydrofolate cyclohydrolase (EC 1.5.1.15, 3.5.4.9), encoded by k141_134_4. Rhea 23700, 23701; KEGG R01655; MetaNetX MNXR101748.
- 10-Formyltetrahydrofolate + H2O → Formate + H+ + 5,6,7,8-Tetrahydrofolate in the cytosol. Formyltetrahydrofolate deformylase (EC 3.5.1.10), encoded by k141_54_7. Rhea 19833, 19834; KEGG R00944; MetaNetX MNXR99669.
- ATP + Formate + 5,6,7,8-Tetrahydrofolate → 10-Formyltetrahydrofolate + ADP + Phosphate in the cytosol. Formate-tetrahydrofolate ligase (EC 6.3.4.3), encoded by k141_134_4. Rhea 20221, 20222; KEGG R00943; MetaNetX MNXR99672.
- Glycine + NAD+ + 5,6,7,8-Tetrahydrofolate → CO2 + 5,10-Methylenetetrahydrofolate + NADH + Ammonium in the cytosol. Glycine Cleavage System (EC 1.4.4.2, 1.8.1.4, 2.1.2.10), encoded by k141_141_22 or (k141_141_21 and k141_141_22 and k141_141_23 and k141_297_21). Rhea 27758, 27759; KEGG R01221; MetaNetX MNXR100330.
- 5,10-Methylenetetrahydrofolate + NADP+ ⇌ 5,10-Methenyltetrahydrofolate + NADPH in the cytosol. Methylenetetrahydrofolate dehydrogenase (NADP) (EC 1.5.1.5), encoded by k141_134_4. Rhea 22812, 22813; KEGG R01220; MetaNetX MNXR101749.
- H2O + 5,10-Methenyltetrahydrofolate → 10-Formyltetrahydrofolate + H+ in the cytosol. Methenyltetrahydrofolate cyclohydrolase (EC 1.5.1.15, 3.5.4.9), encoded by k141_134_4. Rhea 23700, 23701; KEGG R01655; MetaNetX MNXR101748.
- H2O + 5,10-Methenyltetrahydrofolate → 5-Formyltetrahydrofolate + H+ in the cytosol. Tetrahydrofolate aminomethyltransferase (EC 2.1.2.10), encoded by k141_311_32. Rhea 34767, 34768; KEGG R02300; MetaNetX MNXR99614.
- 5-Formyltetrahydrofolate + ATP → ADP + 5,10-Methenyltetrahydrofolate + Phosphate in the cytosol. 5 formethyltetrahydrofolate cyclo ligase (EC 6.3.3.2), encoded by k141_141_15. Rhea 10488, 10489; KEGG R02301; MetaNetX MNXR99668.
- 5,10-Methylenetetrahydrofolate + NAD+ → 5,10-Methenyltetrahydrofolate + NADH in the cytosol. Methylenetetrahydrofolate dehydrogenase  NAD (EC 1.5.1.15), encoded by k141_134_4 or k141_51_1. Rhea 22892, 22893; KEGG R01218; MetaNetX MNXR101750.
- 2 H+ + 5,10-Methylenetetrahydrofolate + NADH → 5-Methyltetrahydrofolate + NAD+ in the cytosol. 5,10-methylenetetrahydrofolate reductase (NADH) (EC 1.5.1.20), encoded by k141_6_47. Rhea 19821, 19822; KEGG R07168; MetaNetX MNXR101751.
- 2 H+ + 5,10-Methylenetetrahydrofolate + NADPH → 5-Methyltetrahydrofolate + NADP+ in the cytosol. 5 10 methylenetetrahydrofolatereductase  NADPH (EC 1.5.1.20), encoded by k141_51_10 or k141_6_47. Rhea 19817, 19818; KEGG R01224; MetaNetX MNXR101752.

Genes: k141_117_35, k141_224_12, k141_86_46, k141_312_63, k141_141_15, k141_141_21, k141_54_7, k141_134_4, k141_131_12, k141_14_33, k141_14_9, k141_282_13, k141_300_51, k141_141_22, k141_141_23, k141_297_21, k141_26_9, k141_51_1, k141_6_47, k141_51_10, k141_311_32